One subsystem of AGORA2 Bacillus cereus BAG1X1 3, a genome-scale metabolic model of Bacillus cereus BAG1X1 3, version 2.01: 3 reactions and 6 genes.

1. 4-oxalocrotonate tautomerase, EC 5.3.2.6
   2-Hydroxymuconate <=> 4-Oxalocrotonate  (cytosol)
   Genes: ICG_RS00940 or ICG_RS17305 or WP_001123280.1
   MetaNetX MNXR59574

2. 1,2-dihydrodihydroxybenzoate dehydrogenase, EC 1.3.1.25
   cis-1,2-dihydroxycyclohexa-3,5-diene-1-carboxylate + NAD+ => Catechol + CO2 + H+ + NADH  (cytosol)
   Genes: WP_000051964.1
   MetaNetX MNXR989

3. 4-carboxymuconolactone decarboxylase, EC 4.1.1.44
   2-Carboxy-2,5-dihydro-5-oxofuran-2-acetate + H+ => 5-Oxo-4,5-dihydrofuran-2-acetate + CO2  (cytosol)
   Genes: ICG_RS28875 or WP_000536717.1
   MetaNetX MNXR228

Subsystem: Benzoate degradation